# Biosynthesis of various plant secondary metabolites - Massilia sp. YMA4
KEGG pathway masy00999
Organism: Massilia sp. YMA4 (Prokaryotes > Bacteria > Betaproteobacteria > Massilia)
Genes are placed on KEGG's reference pathway by orthology. The organism may not use every step.
Class: Metabolism > Biosynthesis of other secondary metabolites

## Reactions
  L-Methionine => S-Adenosyl-L-methionine. Orthophosphate + Diphosphate + S-Adenosyl-L-methionine <=> ATP + L-Methionine + H2O (R00177, EC 2.5.1.6). Catalysed by S-adenosylmethionine synthetase: DPH57_22245.
  cis-beta-D-Glucosyl-2-hydroxycinnamate => cis-2-Hydroxycinnamate. cis-beta-D-Glucosyl-2-hydroxycinnamate + H2O <=> cis-2-Hydroxycinnamate + D-Glucose (R04998, EC 3.2.1.21). Catalysed by beta-glucosidase: DPH57_02900, DPH57_12575, DPH57_18280; beta-glucosidase: DPH57_07515, DPH57_18285, DPH57_25815.
  3-Dehydroshikimate => 3,5-Dehydroshikimate. 3-Dehydroshikimate + NADP+ <=> 3,5-Dehydroshikimate + NADPH + H+ (R12885, EC 1.1.1.25). Catalysed by shikimate dehydrogenase: DPH57_16305.
